Organism: Caenorhabditis elegans
Category: Metabolite Pathway / Metabolic

## Summary
A triglyceride (TG, triacylglycerol, TAG, or triacylglyceride) is an ester derived from glycerol and three fatty acids. Triglycerides are the main constituents of body fat in humans and other animals, as well as vegetable fat (Wikipedia). De novo biosynthesis of triglycerides is also known as the phosphatidic acid pathway. All membrane-localized enzymes are coloured dark green in the image. First, dihydroxyacetone phosphate (or glycerone phosphate) from glycolysis is used by the cytoplasmic enzyme glycerol-3-phosphate dehydrogenase [NAD(+)] to synthesize sn-glycerol 3-phosphate. Second, the mitochondrial outer membrane enzyme glycerol-3-phosphate acyltransferase esterifies an acyl-group to the sn-1 position of sn-glycerol 3-phosphate to form 1-acyl-sn-glycerol 3-phosphate (lysophosphatidic acid or LPA). The next three steps are localized to the endoplasmic reticulum membrane. The enzyme 1-acyl-sn-glycerol-3-phosphate acyltransferase converts LPA into phosphatidic acid (1,2-diacyl-sn-glycerol 3-phosphate) by esterifying an acyl-group to the sn-2 position of the glycerol backbone. Next, phosphatidate phosphatase catalyzes the conversion of phosphatidic acid into diacylglycerol. Last, the enzyme diacylglycerol O-acyltransferase synthesizes triacylglycerol from diacylglycerol and a fatty acyl-CoA.

## Reactions and transport
1. NADH + Dihydroxyacetone phosphate + Hydrogen Ion => NAD + Glycerol 3-phosphate; catalysed by Glycerol-3-phosphate dehydrogenase [NAD(+)], cytoplasmic (gpdh-2)
2. Isopentadecanoyl-CoA + Glycerol 3-phosphate => Coenzyme A + LPA(i-15:0/0:0); catalysed by Probable glycerol-3-phosphate acyltransferase, mitochondrial (acl-6)
3. Transport: LPA(i-15:0/0:0) [Mitochondrial Outer Membrane] => LPA(i-15:0/0:0) [Endoplasmic Reticulum Membrane]
4. LPA(i-15:0/0:0) + cis-Vaccenoyl-CoA => Coenzyme A + PA(i-15:0/18:1(11Z)); catalysed by Putative 1-acyl-sn-glycerol-3-phosphate acyltransferase acl-1 (acl-1)
5. Water + PA(i-15:0/18:1(11Z)) => DG(i-15:0/18:1(11Z)/0:0) + Phosphate; catalysed by LiPIN (Mammalian lipodystrophy associated) homolog (lpin-1)
6. DG(i-15:0/18:1(11Z)/0:0) + cis-Vaccenoyl-CoA => Coenzyme A + TG(i-15:0/18:1(11Z)/18:1(11Z)); catalysed by O-acyltransferase (mboa-2)

## Linked pathways
Glycolysis via Dihydroxyacetone phosphate

## Proteins
Probable glycerol-3-phosphate dehydrogenase 2 (gpdh-2, P34517); O-acyltransferase (mboa-2, Q9NCE1); LiPIN (Mammalian lipodystrophy associated) homolog (lpin-1, Q9XXT5); Putative 1-acyl-sn-glycerol-3-phosphate acyltransferase acl-1 (acl-1, Q93841); Probable glycerol-3-phosphate acyltransferase, mitochondrial (acl-6, Q22949)

## Metabolites
Coenzyme A; DG(i-15:0/18:1(11Z)/0:0); Dihydroxyacetone phosphate; Glycerol 3-phosphate; Hydrogen Ion; Isopentadecanoyl-CoA; LPA(i-15:0/0:0); NAD; NADH; PA(i-15:0/18:1(11Z)); Phosphate; TG(i-15:0/18:1(11Z)/18:1(11Z)); Water; cis-Vaccenoyl-CoA

## References
PMID 8944226, PMID 28978773, PMID 26121959, PMID 7906398, PMID 9851916, PMID 11171173

Pathway: De Novo Triacylglycerol Biosynthesis TG(i-15:0/18:1(11Z)/18:1(11Z)) (SMP0085669, PW086688)